One subsystem of Vibrio-natriegens-CCUG16371-LB (27410/27410-2020-group-project-group-7_vibrio-natriegens), a genome-scale metabolic model of Vibrio natriegens: 7 reactions and 5 genes.
The model file names no subsystems; reactions are grouped by the subsystem or pathway that their identifiers have in BiGG, VMH, KEGG or MetaCyc, so a group may be only a fragment of its pathway.

- H2O + 2-Methylprop-2-enoyl-CoA => (S)-3-Hydroxyisobutyryl-CoA in the cytosol. 3-hydroxyacyl-CoA dehydratase (3-hydroxyisobutyryl-CoA) (mitochondria) (EC 4.2.1.17), no gene assigned.
- H2O + Trans-2-Methylbut-2-enoyl-CoA <=> (S)-3-Hydroxy-2-methylbutyryl-CoA in the cytosol. 2 Methylprop 2 enoyl CoA  2 Methylbut 2 enoyl CoA (EC 4.2.1.17), encoded by WP_065303704.1.
- NAD+ + (S)-3-Hydroxy-2-methylbutyryl-CoA <=> H+ + NADH + 2-Methyl-3-acetoacetyl-CoA in the cytosol. 3 hydroxyacyl CoA dehydrogenase  2 Methylacetoacetyl CoA (EC 1.1.1.35), no gene assigned.
- CoA + 2-Methyl-3-acetoacetyl-CoA => Acetyl-CoA + Propanoyl-CoA in the cytosol. 2-Methylacetyl-CoA thiolase (EC 2.3.1.9), encoded by WP_031779209.1.
- 4-Methyl-2-oxopentanoate + CoA + NAD+ => CO2 + NADH + Isovaleryl-CoA in the cytosol. 2-oxoisovalerate dehydrogenase (acylating; 4-methyl-2-oxopentaoate) (EC 1.2.1.25), encoded by WP_014234327.1 or WP_014234328.1 or (WP_014234327.1 and WP_014234328.1 and WP_065303660.1).
- 3-Methyl-2-oxobutanoate + CoA + NAD+ => CO2 + NADH + Isobutyryl-CoA in the cytosol. 2-oxoisovalerate dehydrogenase (acylating; 3-methyl-2-oxobutanoate) (EC 1.2.1.25), encoded by WP_014234327.1 or WP_014234328.1 or (WP_014234327.1 and WP_014234328.1 and WP_065303660.1).
- (S)-3-Methyl-2-oxopentanoate + CoA + NAD+ => CO2 + NADH + 2-Methylbutanoyl-CoA in the cytosol. 2-oxoisovalerate dehydrogenase (acylating; 3-methyl-2-oxopentanoate) (EC 1.2.1.25), encoded by WP_014234327.1 or WP_014234328.1 or (WP_014234327.1 and WP_014234328.1 and WP_065303660.1).

Genes: WP_065303704.1, WP_031779209.1, WP_014234327.1, WP_014234328.1, WP_065303660.1

Subsystem: Valine, leucine and isoleucine degradation